plasmalogen degradation in an organism or community that the file does not name
Subsystem of Generated from BioCyc Pathway/Genome Database (bernardnguyen/RetSynth), a genome-scale metabolic model of an organism or community that the file does not name. It holds 6 reactions and 1 gene.

reaction | equation | compartment | EC | gene rule | PMID
RXN-17736 | a plasmenylcholine + H2O => a long-chain fatty acid + a 1-(1-alkenyl)-sn-glycero-3-phosphocholine + H+ | CCO-CYTOSOL | 3.1.1.4 | - | -
RXN-17737 | a 1-(1-alkenyl)-sn-glycero-3-phosphocholine + H2O => a 1-alk-1-enyl-sn-glycerol + phosphocholine + H+ | CCO-CYTOSOL | 3.1.4.3 | - | -
RXN-17741 | a 1-(1-alkenyl)-sn-glycero-3-phosphocholine + H2O => a 1-O-(alk-1-enyl)-sn-3-phosphoglycerol + choline + H+ | CCO-CYTOSOL | 3.1.4.39 | HS06258 | -
RXN-17735 | a plasmenylethanolamine + H2O => a long-chain fatty acid + a 1-O-(alk-1-enyl)-sn-glycero-3-phosphoethanolamine + H+ | CCO-CYTOSOL | 3.1.1.4 | - | -
RXN-17740 | a 1-O-(alk-1-enyl)-sn-glycero-3-phosphoethanolamine + H2O => a 1-O-(alk-1-enyl)-sn-3-phosphoglycerol + ethanolamine + H+ | CCO-CYTOSOL | 3.1.4.39 | HS06258 | -
RXN-17738 | a 1-O-(alk-1-enyl)-sn-glycero-3-phosphoethanolamine + H2O => a 1-alk-1-enyl-sn-glycerol + O-phosphoethanolamine + H+ | CCO-CYTOSOL | 3.1.4.3 | - | -